sulfur oxidation I (aerobic) in an organism or community that the file does not name
Subsystem of Fischerella-sp-NIES-3754 (paromita98/RECONSTRUCTION-OF-GENOME-SCALE-METABOLIC-MODEL), a genome-scale metabolic model of an organism or community that the file does not name. It holds 3 reactions.

1. Sulfur:oxygen oxidoreductase (rxn00565_c0), EC 1.13.11.18
   H2O + O2 + S -> H+ + Sulfite  (cytosol)

2. S-sulfanylglutathione:oxygen oxidoreductase (rxn14050_c0), EC 1.13.11.18
   H2O + O2 + S-Sulfanylglutathione -> 2 H+ + GSH + Sulfite  (cytosol)

3. R08677 (rxn15776_c0), EC 1.13.11.18
   H+ + GSH + S <-> S-Sulfanylglutathione  (cytosol)